1_base (AuReMe/MeneVal): L-ascorbate degradation II (bacterial, aerobic)
Organism: an organism or community that the file does not name
7 reactions and 9 genes.

reaction | equation | compartment | EC | gene rule | PMID
LXULRU5P-RXN: Putative hexulose-6-phosphate isomerase | L-xylulose 5-phosphate -> L-ribulose 5-phosphate | cytosol | - | (c5287) or (c4405) | -
RIBULPEPIM-RXN: L-ribulose-5-phosphate 4-epimerase | L-ribulose 5-phosphate <-> D-xylulose 5-phosphate | cytosol | - | (c5288) or (c0073) or (c4406) | -
RXN-12440: L-Ascorbate:hydrogen-peroxide oxidoreductase | 2 L-ascorbate + hydrogen peroxide -> L-ascorbate + dehydroascorbate + 2 H2O | cytosol | - | - | -
RXN-21400: L-Dehydroascorbate lactonohydrolase | dehydroascorbate + H2O -> 2,3-didehydro-L-gulonate | cytosol | - | - | -
RXN0-703: 3-Dehydro-L-gulonate:NAD+ 2-oxidoreductase | H+ + 2,3-didehydro-L-gulonate + NADH -> 3-dehydro-L-gulonate + NAD+ | cytosol | - | c4396 | -
RXN0-704: Cryptic L-xylulose kinase | 3-dehydro-L-gulonate + ATP -> H+ + 3-dehydro-L-gulonate 6-phosphate + ADP | cytosol | - | c4403 | -
RXN0-705: 3-dehydro-L-gulonate-6-phosphate carboxy-lyase | H+ + 3-dehydro-L-gulonate 6-phosphate -> L-xylulose 5-phosphate + CO2 | cytosol | - | (c4404) or (c5285) | -